D-Glutamine and D-glutamate metabolism in Salmonella enterica subsp. enterica serovar Javiana str. CFSAN001992
Subsystem of Path2Models BMID000000142227, a genome-scale metabolic model of Salmonella enterica subsp. enterica serovar Javiana str. CFSAN001992. It holds 7 reactions and 20 genes.
The model assigns no subsystems; reactions are grouped by the KEGG pathway of their KEGG reaction, so a group may be only a fragment of its pathway. Arrows are two-way because the pipeline did not curate directions.

1. L-Glutamine amidohydrolase, EC 1.4.1.13, 1.4.7.1, 3.5.1.2, 3.5.1.38, 4.3.3.6, 6.3.5.4, 6.3.5.5
   H2O + L-glutamine zwitterion <=> NH4(+) + L-glutamate  (intracellular)
   Genes: CFSAN001992_03955 or CFSAN001992_13680 or MetaCyc_GH9O_81_MONOMER or MetaCyc_GH9O_82_MONOMER or MetaCyc_GH9O_1776_MONOMER or MetaCyc_GH9O_2859_MONOMER or MetaCyc_GH9O_4143_MONOMER or MetaCyc_GH9O_4144_MONOMER or MetaCyc_GH9O_4811_MONOMER

2. L-glutamate:NAD+ oxidoreductase (deaminating), EC 1.4.1.2, 1.4.1.3, 1.4.1.4
   H2O + NAD(+) + L-glutamate <=> H(+) + NADH(2-) + NH4(+) + 2-oxoglutarate  (intracellular)
   Genes: CFSAN001992_02495 or CFSAN001992_05100 or CFSAN001992_16895 or CFSAN001992_16900 or MetaCyc_GH9O_2041_MONOMER

3. L-Glutamate:NADP+ oxidoreductase (deaminating), EC 1.4.1.13, 1.4.1.2, 1.4.1.3, 1.4.1.4
   H2O + NADP(+) + L-glutamate <=> H(+) + NH4(+) + 2-oxoglutarate + NADPH  (intracellular)
   Genes: CFSAN001992_02495 or CFSAN001992_05100 or CFSAN001992_16895 or CFSAN001992_16900 or MetaCyc_GH9O_2041_MONOMER or MetaCyc_GH9O_4143_MONOMER or MetaCyc_GH9O_4144_MONOMER

4. D-Glutamine amidohydrolase, EC 3.5.1.2, 3.5.1.35, 3.5.1.38
   NH4(+) + D-glutamate <=> D-glutamine + H2O  (intracellular)
   Genes: CFSAN001992_03955

5. glutamate racemase, EC 5.1.1.3
   L-glutamate <=> D-glutamate  (intracellular)
   Genes: CFSAN001992_13040 or MetaCyc_GH9O_5106_MONOMER

6. UDP-N-acetylmuramoyl-L-alanine:D-glutamate ligase(ADP-forming), EC 6.3.2.9
   H(+) + ADP + phosphate + UDP-N-acetylmuramoyl-L-alanyl-D-glutamate(4-) <=> UDP-N-acetylmuramoyl-L-alaninate(3-) + ATP + D-glutamate  (intracellular)
   Genes: CFSAN001992_10375 or MetaCyc_GH9O_159_MONOMER

7. UDP-N-acetylmuramate:L-alanine ligase (ADP-forming), EC 6.3.2.8
   H(+) + UDP-N-acetylmuramoyl-L-alaninate(3-) + ADP + phosphate <=> ATP + L-alanine zwitterion + UDP-N-acetyl-alpha-D-muramate  (intracellular)
   Genes: CFSAN001992_10360 or MetaCyc_GH9O_162_MONOMER

Genes: CFSAN001992_02495, CFSAN001992_05100, CFSAN001992_16895, CFSAN001992_16900, MetaCyc_GH9O_2041_MONOMER, MetaCyc_GH9O_4143_MONOMER, MetaCyc_GH9O_4144_MONOMER, CFSAN001992_03955, CFSAN001992_13680, MetaCyc_GH9O_81_MONOMER, MetaCyc_GH9O_82_MONOMER, MetaCyc_GH9O_1776_MONOMER, MetaCyc_GH9O_2859_MONOMER, MetaCyc_GH9O_4811_MONOMER, CFSAN001992_10360, MetaCyc_GH9O_162_MONOMER, CFSAN001992_10375, MetaCyc_GH9O_159_MONOMER, CFSAN001992_13040, MetaCyc_GH9O_5106_MONOMER